Microcystis_aeruginosa_PCC_9717_net_KBase_model (jackmeersman/ComputationalBiologyResearch): Vitamin B6 metabolism
Organism: Microcystis aeruginosa PCC 9717
11 reactions and 8 genes.
The model file names no subsystems; reactions are grouped by the subsystem or pathway that their identifiers have in BiGG, VMH, KEGG or MetaCyc, so a group may be only a fragment of its pathway.

1. D-erythrose 4-phosphate:NAD+ oxidoreductase, EC 1.2.1.72
   H2O + NAD + D-Erythrose4-phosphate → NADH + 2 H+ + 4-Phosphoerythronate  (cytosol_0)
   Genes: kb|g.24957.CDS.4229

2. NAD-dependent threonine 4-phosphate dehydrogenase, EC 1.1.1.262
   NAD + 4-(Phosphonooxy)-threonine ⇌ NADH + H+ + 2-Amino-3-oxo-4-phosphonooxybutyrate  (cytosol_0)
   Genes: ((kb|g.24957.CDS.3061)) or ((kb|g.24957.CDS.3061))

3. rxn05116
   H+ + 2-Amino-3-oxo-4-phosphonooxybutyrate → CO2 + 3-Amino-2-oxopropyl phosphate  (cytosol_0)
   Genes: kb|g.24957.CDS.3061

4. pyridoxine 5'-phosphate synthase, EC 2.6.99.2
   1-deoxy-D-xylulose5-phosphate + 3-Amino-2-oxopropyl phosphate → 2 H2O + Phosphate + H+ + Pyridoxine phosphate  (cytosol_0)
   Genes: kb|g.24957.CDS.3425

5. ATP pyridoxine 5 phosphotransferase, EC 2.7.1.-, 2.7.1.35
   ATP + Pyridoxol ⇌ ADP + H+ + Pyridoxine phosphate  (cytosol_0)
   Genes: kb|g.24957.CDS.1568 or kb|g.24957.CDS.2354

6. Pyridoxine 5-phosphate:oxygen oxidoreductase (deaminating), EC 1.4.3.5
   O2 + Pyridoxine phosphate → Pyridoxal phosphate + H2O2  (cytosol_0)
   Genes: kb|g.24957.CDS.2883

7. ATP:pyridoxal 5'-phosphotransferase, EC 2.7.1.35
   ATP + Pyridoxal ⇌ ADP + Pyridoxal phosphate + H+  (cytosol_0)
   Genes: kb|g.24957.CDS.2354 or kb|g.24957.CDS.1568

8. O-Phospho-4-hydroxy-L-threonine phospho-lyase (adding water), EC 4.2.3.1
   H2O + 4-(Phosphonooxy)-threonine → Phosphate + 4-Hydroxy-L-threonine  (cytosol_0)
   Genes: kb|g.24957.CDS.752 or kb|g.24957.CDS.242

9. ATP:pyridoxal 5'-phosphotransferase, EC 2.7.1.35
   ATP + PM ⇌ ADP + H+ + Pyridoxamine phosphate  (cytosol_0)
   Genes: kb|g.24957.CDS.2354 or kb|g.24957.CDS.1568

10. Pyridoxamine-5'-phosphate:oxygen oxidoreductase (deaminating), EC 1.4.3.5
   H2O + O2 + Pyridoxamine phosphate → NH3 + Pyridoxal phosphate + H2O2  (cytosol_0)
   Genes: kb|g.24957.CDS.2883

11. Pyridoxal 5 phosphate synthase
   D-Ribulose5-phosphate + L-Glutamine + Glyceraldehyde3-phosphate → L-Glutamate + 3 H2O + Pyridoxal phosphate + H+ + Phosphate  (cytosol_0)
   Genes: unknown gene